Butirosin and neomycin biosynthesis in Escherichia coli (strain K12 / DH10B)
Subsystem of Path2Models BMID000000141304, a genome-scale metabolic model of Escherichia coli (strain K12 / DH10B). It holds 3 reactions and 3 genes.
The model assigns no subsystems; reactions are grouped by the KEGG pathway of their KEGG reaction, so a group may be only a fragment of its pathway. Arrows are two-way because the pipeline did not curate directions.

- H(+) + beta-D-glucose 6-phosphate(2-) + ADP <=> ATP + D-glucopyranose in the intracellular. ATP:D-glucose 6-phosphotransferase (EC 2.7.1.1, 2.7.1.2), encoded by ECDH10B_2553. KEGG R00299.
- 2 H(+) + flavin mononucleotide + NADPH <=> FMNH2 + NADP(+) in the intracellular. FMNH2:NADP+ oxidoreductase (EC 1.5.1.-, 1.5.1.29, 1.5.1.38, 1.5.1.39), encoded by ECDH10B_1007 or ECDH10B_4033. KEGG R05706.
- 2 H(+) + NADH(2-) + flavin mononucleotide <=> FMNH2 + NAD(+) in the intracellular. FMNH2:NAD+ oxidoreductase (EC 1.5.1.-, 1.5.1.29, 1.5.1.39, 1.5.1.41, 1.5.1.42), encoded by ECDH10B_4033 or ECDH10B_1007. KEGG R05705.